glycolate and glyoxylate degradation I in an organism or community that the file does not name
Subsystem of 382_genome (pavan-kumar-s/community_modelling), a genome-scale metabolic model of an organism or community that the file does not name. It holds 4 reactions and 11 genes.

1. ATP:(R)-glycerate 2-phosphotransferase, EC 2.7.1.165
   ATP + Glycerate => H+ + ADP + 2-Phospho-D-glycerate  (cytosol)
   Genes: NODE_1_1820526_1819384 or NODE_1_3826235_3827344 or NODE_1_3196955_3195840
   KEGG R08572; MetaNetX MNXR100329

2. Glycolate oxidase, EC 1.1.99.14
   Glycolate + Ubiquinone-8 => Glyoxalate + Ubiquinol-8  (cytosol)
   Genes: NODE_1_1655848_1654352 and NODE_1_1654349_1653300 and NODE_1_1653286_1652066

3. glyoxylate carboxy-lyase (dimerizing; tartronate-semialdehyde-forming), EC 4.1.1.47
   H+ + 2 Glyoxalate => CO2 + Tartronate semialdehyde  (cytosol)
   Genes: NODE_1_3818263_3820041 or NODE_1_3200469_3198736 or NODE_1_3372496_3374217 or NODE_1_2417380_2415695 or NODE_1_2510003_2511634
   KEGG R00013; MetaNetX MNXR100303

4. Glycolate:(FAD) 2-oxidoreductase, EC 1.1.99.14
   H+ + FAD + Glycolate => Glyoxalate + FADH2  (cytosol)
   Genes: NODE_1_1655848_1654352 and NODE_1_1654349_1653300 and NODE_1_1653286_1652066